A KEGG organism pathway
Organism: Halomonas huangheensis (Prokaryotes > Bacteria > other Gammaproteobacteria > Halomonas) (part 3 of 3)
The steps and any description are KEGG's general ones. This genome's genes are matched to them by orthology.

Other genes on the map
  AR456_19365: peptidase C45 acyl-coenzyme A--6-aminopenicillanic acid acyl-transferase [K19200]

Name of this pathway: Biosynthesis of secondary metabolites - Halomonas huangheensis
KEGG pathway hhu01110

Modules complete in this genome
  Valine/isoleucine biosynthesis, pyruvate => valine / 2-oxobutanoate => isoleucine (M00019)
  Shikimate pathway, phosphoenolpyruvate + erythrose-4P => chorismate (M00022)
  Tryptophan biosynthesis, chorismate => tryptophan (M00023)
  Riboflavin biosynthesis, plants and bacteria, GTP => riboflavin/FMN/FAD (M00125)
  Histidine biosynthesis, PRPP => histidine (M00026)
  Glyoxylate cycle (M00012)
  Ubiquinone biosynthesis, prokaryotes, chorismate (+ polyprenyl-PP) => ubiquinol (M00117)
  Threonine biosynthesis, aspartate => homoserine => threonine (M00018)
  Heme biosynthesis, plants and bacteria, glutamate => heme (M00121)
  Leucine biosynthesis, 2-oxoisovalerate => 2-oxoisocaproate (M00432)
  dTDP-L-Rha biosynthesis, Glc-1P => dTDP-L-Rha (M00793)
